bin22.mdl (vicru93/Community-scale-metabolic-modelling-in-AD): Propanoate metabolism
Organism: an organism or community that the file does not name
5 reactions and 5 genes.
The model file names no subsystems; reactions are grouped by the subsystem or pathway that their identifiers have in BiGG, VMH, KEGG or MetaCyc, so a group may be only a fragment of its pathway.

- Phosphate + Propionyl-CoA <-> CoA + Propionyl phosphate in the cytosol. propanoyl-CoA:phosphate propanoyltransferase (EC 2.3.1.-, 2.3.1.222, 2.3.1.8), encoded by Bifidobacterium_thermacidophilum_Num2.CDS.1330. Rhea 28049, 28047; KEGG R00921; MetaNetX MNXR102416.
- NAD + 1,2-Propanediol <-> NADH + H+ + L-Lactaldehyde in the cytosol. Propane-1,2-diol:NAD+ oxidoreductase (EC 1.1.1.77), encoded by Bifidobacterium_thermacidophilum_Num2.CDS.1274 and Bifidobacterium_thermacidophilum_Num2.CDS.1274_mRNA. KEGG R02257; MetaNetX MNXR107413.
- Methylisocitrate <-> H2O + cis-2-Methylaconitate in the cytosol. (2S,3R)-3-Hydroxybutane-1,2,3-tricarboxylate hydro-lyase (EC 4.2.1.99), encoded by Bifidobacterium_thermacidophilum_Num2.CDS.152. Rhea 17944; KEGG R04425; MetaNetX MNXR138612, MNXR101580.
- NADH + H+ + Propanal <-> NAD + Optal in the cytosol. Propane-1,3-diol:NAD+ 1-oxidoreductase (EC 1.1.1.1, 1.1.1.202), encoded by Bifidobacterium_thermacidophilum_Num2.CDS.595. Rhea 50707; KEGG R02377; MetaNetX MNXR95727.
- NH3 + 2-Oxobutyrate -> 1-Aminocyclopropane-1-carboxylate + H2O in the cytosol. 1-aminocyclopropane-1-carboxylate aminohydrolase (isomerizing) (EC 4.1.99.4, 3.5.99.7), no gene assigned. Rhea 16936, 16934; KEGG R00997; MetaNetX MNXR95217.

Genes: Bifidobacterium_thermacidophilum_Num2.CDS.1330, Bifidobacterium_thermacidophilum_Num2.CDS.1274, Bifidobacterium_thermacidophilum_Num2.CDS.1274_mRNA, Bifidobacterium_thermacidophilum_Num2.CDS.152, Bifidobacterium_thermacidophilum_Num2.CDS.595